Glutamate metabolism in Abiotrophia defectiva ATCC 49176
Subsystem of panAbiotrophia (opencobra/cobratoolbox), a genome-scale metabolic model of Abiotrophia defectiva ATCC 49176. It holds 6 reactions and 4 genes.

1. glutamate racemase (GLUR), EC 5.1.1.3
   D-Glutamate <=> L-glutamate  (cytosol)

2. Glutamine Synthetase (GLNS), EC 6.3.1.2
   ATP + L-glutamate + Ammonium => ADP + L-glutamine + H+ + phosphate  (cytosol)
   Genes: 592010.4.peg.1547

3. L-Glutamate:NADP+ oxidoreductase (transaminating) (GLUOX)
   2 L-glutamate + NADP+ <=> 2-Oxoglutarate + L-glutamine + H+ + NADPH  (cytosol)
   Genes: 592010.4.peg.312 and unknown gene

4. glutamate dehydrogenase (NADP) (GLUDy), EC 1.4.1.13, 1.4.1.3, 1.4.1.4
   L-glutamate + H2O + NADP+ <=> 2-Oxoglutarate + H+ + NADPH + Ammonium  (cytosol)
   Genes: 592010.4.peg.2827

5. glutamate synthase (NADPH) (GLUSy), EC 1.4.1.13
   2-Oxoglutarate + L-glutamine + H+ + NADPH => 2 L-glutamate + NADP+  (cytosol)
   Genes: 592010.4.peg.312

6. Glutamate Decarboxylase (GLUDC), EC 4.1.1.15
   L-glutamate + H+ => 4-Aminobutanoate + CO2  (cytosol)
   Genes: 592010.4.peg.2857